Phosphatidylcholine/Phosphatidylethanolamine Biosynthesis PC(16:1(9Z)/18:3(6Z,9Z,12Z)) | PE(16:1(9Z)/18:3(6Z,9Z,12Z)) (SMP0100176, PW101203)

Organism: Caenorhabditis elegans
Category: Metabolite Pathway / Metabolic

Summary
Phosphatidylcholines (PC) are a class of phospholipids that incorporate a phosphocholine headgroup into a diacylglycerol backbone. They are the most abundant phospholipid in eukaryotic cell membranes and has both structural and signalling roles. In eukaryotes, there exist two phosphatidylcholine biosynthesis pathways: the Kennedy pathway and the methylation pathway. The Kennedy pathway begins with the direct phosphorylation of free choline into phosphocholine followed by conversion into CDP-choline and subsequently phosphatidylcholine. It is the major synthesis route in animals. In the visualization, all enzymes that are dark green in colour are membrane-localized. The first reaction of the Kennedy pathway involves the cytosol-localized enzyme choline/ethanolamine kinase catalyzing the conversion of choline into phosphocholine. Second, choline-phosphate cytidylyltransferase, localized to the endoplasmic reticulum membrane, catalyzes the conversion of phosphocholine to CDP-choline. Last, choline/ethanolaminephosphotransferase catalyzes phosphatidylcholine biosynthesis from CDP-choline. It requires either magnesium or manganese ions as cofactors. A parallel Kennedy pathway forms phosphatidylethanolamine from ethanolamine. Phosphatidylethanolamines (PE) are a class of phospholipids that incorporate a phosphoric acid headgroup into a diacylglycerol backbone. They are the second most abundant phospholipid in eukaryotic cell membranes, and contrary to phosphatidylcholine, they are concentrated with phosphatidylserine in the cell membrane's inner leaflet. Phosphatidylethanolamine is also synthesized from phosphatidylserine at the mitochondrial inner membrane by phosphatidylserine decarboxylase. Phosphatidylserine, itself, is synthesized using a base-exchange reaction with phosphatidylcholine. This reaction is catalyzed by phosphatidylserine synthase which is located in the endoplasmic reticulum membrane.

Reactions
1. Ethanolamine + Adenosine triphosphate => Adenosine diphosphate + Hydrogen Ion + O-Phosphoethanolamine; enzyme: Putative choline kinase B3 (ckb-3); EC 2.7.1.82
2. Cytidine triphosphate + O-Phosphoethanolamine => CDP-Ethanolamine + Pyrophosphate; enzyme: Phosphocholine CYtidylylTransferase (pcyt-2.1); EC 2.7.7.14
3. CDP-Ethanolamine + DG(16:1(9Z)/18:3(6Z,9Z,12Z)/0:0) => Cytidine monophosphate + PE(16:1(9Z)/18:3(6Z,9Z,12Z)); enzyme: Choline/EthanolaminePhosphoTransferase (cept-1)
4. Transport: PE(16:1(9Z)/18:3(6Z,9Z,12Z)) [Endoplasmic Reticulum Membrane] => PE(16:1(9Z)/18:3(6Z,9Z,12Z)) [Mitochondrial Inner Membrane]
5. Transport: PS(16:1(9Z)/18:3(6Z,9Z,12Z)) [Endoplasmic Reticulum Membrane] => PS(16:1(9Z)/18:3(6Z,9Z,12Z)) [Mitochondrial Inner Membrane]
6. PS(16:1(9Z)/18:3(6Z,9Z,12Z)) => Carbon dioxide + PE(16:1(9Z)/18:3(6Z,9Z,12Z)); enzyme: Phosphatidylserine decarboxylase proenzyme, mitochondrial (psd-1)
7. CDP-Choline + DG(16:1(9Z)/18:3(6Z,9Z,12Z)/0:0) => Cytidine monophosphate + Hydrogen Ion + PC(16:1(9Z)/18:3(6Z,9Z,12Z)); enzyme: Choline/EthanolaminePhosphoTransferase (cept-1)
8. PC(16:1(9Z)/18:3(6Z,9Z,12Z)) + L-Serine => Choline + PS(16:1(9Z)/18:3(6Z,9Z,12Z)); enzyme: PhosphatidylSerine SYnthase (pssy-1); EC 2.7.8.-
9. Choline + Adenosine triphosphate => Adenosine diphosphate + Phosphorylcholine; enzyme: Putative choline kinase B3 (ckb-3)
10. Cytidine triphosphate + Phosphorylcholine => CDP-Choline + Pyrophosphate; enzyme: Putative choline-phosphate cytidylyltransferase (pcyt-1); EC 2.7.7.15

Proteins
PhosphatidylSerine SYnthase (pssy-1, Q09643); Phosphocholine CYtidylylTransferase (pcyt-2.1, X5LPX5); Putative choline-phosphate cytidylyltransferase (pcyt-1, P49583); Phosphatidylserine decarboxylase proenzyme, mitochondrial (psd-1, Q10949); Choline/EthanolaminePhosphoTransferase (cept-1, G5EC09); Putative choline kinase B3 (ckb-3, P46560)

Metabolites
Adenosine diphosphate; Adenosine triphosphate; CDP-Choline; CDP-Ethanolamine; Carbon dioxide; Choline; Cytidine monophosphate; Cytidine triphosphate; DG(16:1(9Z)/18:3(6Z,9Z,12Z)/0:0); Ethanolamine; Hydrogen Ion; L-Serine; O-Phosphoethanolamine; PC(16:1(9Z)/18:3(6Z,9Z,12Z)); PE(16:1(9Z)/18:3(6Z,9Z,12Z)); PS(16:1(9Z)/18:3(6Z,9Z,12Z)); Phosphorylcholine; Pyrophosphate

References
PMID 28978773, PMID 26121959, PMID 9851916, PMID 12758145